Thiamine metabolism in an organism or community that the file does not name
Subsystem of XR_SR (itsamit/BovineGut), a genome-scale metabolic model of an organism or community that the file does not name. It holds 15 reactions and 15 genes.
The model file names no subsystems; reactions are grouped by the subsystem or pathway that their identifiers have in BiGG, VMH, KEGG or MetaCyc, so a group may be only a fragment of its pathway.

reaction | equation | compartment | EC | gene rule | PMID
ATP thiamine diphosphotransferase | Thiamin + ATP ⇌ TPP + AMP + H+ | c0sr | 2.7.6.2 | fig|6666666.1104745.peg.1676 | -
Thiamin hydrolase | H2O + Thiamin → 4-Methyl-5--2-hydroxyethyl-thiazole + H+ + Toxopyrimidine | c0sr | 3.5.99.2 | fig|6666666.1104745.peg.1388 | -
ATP:4-amino-5-hydroxymethyl-2-methylpyrimidine 5-phosphotransferase | Toxopyrimidine + ATP ⇌ 4-Amino-5-phosphomethyl-2-methylpyrimidine + ADP + H+ | c0sr | 2.7.1.49 | fig|6666666.1104745.peg.2731 | -
ATP:4-amino-2-methyl-5-phosphomethylpyrimidine phosphotransferase | ATP + H+ + 4-Amino-5-phosphomethyl-2-methylpyrimidine → ADP + 4-Amino-2-methyl-5-diphosphomethylpyrimidine | c0sr | 2.7.4.7 | fig|6666666.1104745.peg.2731 | -
2 methyl 4 amino 5 hydroxymethylpyrimidine diphosphate 4 methyl 5 2 phosphoethyl thiazole 2 methyl 4 aminopyridine 5 methenyltransferase | 4-Methyl-5--2-phosphoethyl-thiazole + 4-Amino-2-methyl-5-diphosphomethylpyrimidine ⇌ Thiamine phosphate + PPi | c0sr | 2.5.1.3 | fig|6666666.1104745.peg.2732 | -
thiamin monophosphate phosphohydrolase | Phosphate + H+ + Thiamin ⇌ H2O + Thiamine phosphate | c0sr | 3.1.3.-, 3.1.3.100, 3.1.3.2 | - | -
ATP:4-methyl-5-(2-hydroxyethyl)-thiazole 2-phosphotransferase | ATP + 4-Methyl-5--2-hydroxyethyl-thiazole ⇌ ADP + H+ + 4-Methyl-5--2-phosphoethyl-thiazole | c0sr | 2.7.1.50 | fig|6666666.1104745.peg.2733 | -
1-Deoxy-D-xylulose-5-phosphate pyruvate-lyase (carboxylating) | Pyruvate + H+ + Glyceraldehyde3-phosphate → CO2 + 1-deoxy-D-xylulose5-phosphate | c0sr | 2.2.1.7 | fig|6666666.1104745.peg.520 or fig|6666666.1104745.peg.449 | -
thiC (gene name) | S-Adenosyl-L-methionine + AIR → Formate + L-Methionine + H+ + 4-Amino-5-phosphomethyl-2-methylpyrimidine + 5'-Deoxyadenosine | c0sr | 4.1.99.17 | - | -
Thiamin hydrolase | Thiamin + H2O → 4-Methyl-5--2-hydroxyethyl-thiazole + H+ + Toxopyrimidine | c0pr | 3.5.99.2 | fig|6666666.670881.peg.1221 or fig|6666666.670881.peg.114 | -
ATP:4-amino-5-hydroxymethyl-2-methylpyrimidine 5-phosphotransferase | Toxopyrimidine + ATP ⇌ 4-Amino-5-phosphomethyl-2-methylpyrimidine + ADP + H+ | c0pr | 2.7.1.49 | fig|6666666.670881.peg.410 or fig|6666666.670881.peg.2889 | -
ATP:4-amino-2-methyl-5-phosphomethylpyrimidine phosphotransferase | ATP + H+ + 4-Amino-5-phosphomethyl-2-methylpyrimidine ⇌ ADP + 4-Amino-2-methyl-5-diphosphomethylpyrimidine | c0pr | 2.7.4.7 | fig|6666666.670881.peg.410 or fig|6666666.670881.peg.2889 | -
2 methyl 4 amino 5 hydroxymethylpyrimidine diphosphate 4 methyl 5 2 phosphoethyl thiazole 2 methyl 4 aminopyridine 5 methenyltransferase | 4-Methyl-5--2-phosphoethyl-thiazole + 4-Amino-2-methyl-5-diphosphomethylpyrimidine ⇌ Thiamine phosphate + PPi | c0pr | 2.5.1.3 | fig|6666666.670881.peg.404 or fig|6666666.670881.peg.694 | -
ATP:thiamin-phosphate phosphotransferase | ATP + H+ + Thiamine phosphate ⇌ ADP + TPP | c0pr | 2.7.4.16 | fig|6666666.670881.peg.311 | -
1-Deoxy-D-xylulose-5-phosphate pyruvate-lyase (carboxylating) | Pyruvate + H+ + Glyceraldehyde3-phosphate → CO2 + 1-deoxy-D-xylulose5-phosphate | c0pr | 2.2.1.7 | fig|6666666.670881.peg.3017 | -

Genes: fig|6666666.1104745.peg.2732, fig|6666666.1104745.peg.2731, fig|6666666.1104745.peg.1676, fig|6666666.1104745.peg.1388, fig|6666666.1104745.peg.520, fig|6666666.1104745.peg.449, fig|6666666.1104745.peg.2733, fig|6666666.670881.peg.404, fig|6666666.670881.peg.694, fig|6666666.670881.peg.410, fig|6666666.670881.peg.2889, fig|6666666.670881.peg.1221, fig|6666666.670881.peg.114, fig|6666666.670881.peg.3017, fig|6666666.670881.peg.311